Vitamin B2 metabolism in Salmonella enterica subsp enterica serovar Enteritidis str 648901 1 17
Subsystem of AGORA2 Salmonella enterica subsp enterica serovar Enteritidis str 648901 1 17, a genome-scale metabolic model of Salmonella enterica subsp enterica serovar Enteritidis str 648901 1 17, version 2.01. It holds 15 reactions and 18 genes.

- D-ribulose 5-phosphate(2-) → 3,4-dihydroxy-2-butanone 4-phosphate + Formate + H+ in the cytosol. 3,4-Dihydroxy-2-butanone-4-phosphate synthase (EC 4.1.99.12), encoded by 984223.3.4570_6.peg.
- 4-(1-D-Ribitylamino)-5-aminouracil + 3,4-dihydroxy-2-butanone 4-phosphate → 6,7-Dimethyl-8-(1-D-ribityl)lumazine + 2 H2O + phosphate in the cytosol. riboflavin synthase (EC 2.5.1.9), encoded by 984223.3.1100_8.peg.
- 2 6,7-Dimethyl-8-(1-D-ribityl)lumazine → 4-(1-D-Ribitylamino)-5-aminouracil + Riboflavin in the cytosol. riboflavin synthase (EC 2.5.1.9), encoded by 984223.3.3659_10.peg.
- CTP + Riboflavin ⇌ CDP + FMN + H+ in the cytosol. CTP:riboflavin 5-phosphotransferase, encoded by WP_000706464.1.
- FMN + H2O → phosphate + Riboflavin in the cytosol. Acid Phosphatase (FMN) (EC 3.1.3.2), encoded by WP_000985570.1 or WP_000217902.1.
- ATP + Riboflavin → ADP + FMN + H+ in the cytosol. Riboflavin Kinase (EC 2.7.1.26), encoded by 984223.3.511_19_17.peg.
- ATP + FMN + H+ → FAD + Diphosphate in the cytosol. FMN Adenylyltransferase (EC 2.7.7.2), encoded by 984223.3.511_19_17.peg.
- 2,5-Diamino-6-(ribosylamino)-4-(3H)-pyrimidinone 5-phosphate + H2O + H+ → 5-Amino-6-(5-phosphoribosylamino)uracil + Ammonium in the cytosol. diaminohydroxyphosphoribosylaminopryrimidine deaminase (25drapp) (EC 3.5.4.26), encoded by 984223.3.1099_2_5.peg.
- 5-Amino-6-(5-phosphoribosylamino)uracil + H+ + NADPH → 5-Amino-6-(5-phosphoribitylamino)uracil + NADP+ in the cytosol. 5-amino-6-(5-phosphoribosylamino)uracil reductase (EC 1.1.1.193), encoded by 984223.3.1099_2_5.peg.
- 5-Amino-6-(5-phosphoribitylamino)uracil + H2O → 4-(1-D-Ribitylamino)-5-aminouracil + phosphate in the cytosol. pyrimidine phosphatase (EC 3.1.3.-), no gene assigned.
- 4 Fe2+ + 4 H+ + O2 → 4 Fe3+ + 2 H2O in the cytosol. Ferroxidase (EC 1.16.3.1), encoded by SEEE1616_RS44485.
- GTP + 3 H2O → 2,5-Diamino-6-hydroxy-4-(5-phosphoribosylamino)-pyrimidine + Formate + 2 H+ + Diphosphate in the cytosol. GTP cyclohydrolase II (EC 3.5.4.25), encoded by 984223.3.3955.peg.
- 2,5-Diamino-6-hydroxy-4-(5-phosphoribosylamino)-pyrimidine + H2O + H+ → 5-Amino-6-(5-phosphoribosylamino)uracil + Ammonium in the cytosol. diaminohydroxyphosphoribosylaminopyrimidine deaminase (EC 3.5.4.26), encoded by SEEE1616_RS32155 and SEEE1616_RS32155.
- ATP + GTP → AMP + Guanosine 3-diphosphate 5-triphosphate + H+ in the cytosol. GTP diphosphokinase (EC 2.7.6.5), encoded by SEEE1616_RS37170 or SEEE1616_RS30185.
- H2O + NMN → phosphate + N-Ribosylnicotinamide in the cytosol. 5-Nucleotidase (dTMP) (EC 3.1.3.35, 3.1.3.5, 3.1.3.89), encoded by (SEEE1616_RS31790 or SEEE1616_RS40990 or SEEE1616_RS47990 or SEEE1616_RS27245) or SEEE1616_RS46145.

Genes: WP_000985570.1, WP_000217902.1, 984223.3.1099_2_5.peg, 984223.3.4570_6.peg, SEEE1616_RS32155, SEEE1616_RS44485, 984223.3.511_19_17.peg, 984223.3.3955.peg, SEEE1616_RS37170, SEEE1616_RS30185, SEEE1616_RS31790, SEEE1616_RS40990, SEEE1616_RS47990, SEEE1616_RS27245, SEEE1616_RS46145, WP_000706464.1, 984223.3.1100_8.peg, 984223.3.3659_10.peg